Pantothenate and CoA biosynthesis in Burkholderia pseudomallei MSHR346
Subsystem of Path2Models BMID000000140748, a genome-scale metabolic model of Burkholderia pseudomallei MSHR346. It holds 20 reactions and 37 genes.
The model assigns no subsystems; reactions are grouped by the KEGG pathway of their KEGG reaction, so a group may be only a fragment of its pathway. Arrows are two-way because the pipeline did not curate directions.

- H(+) + 2 pyruvate ⇌ CO(2) + 2-acetyllactate in the intracellular. pyruvate:pyruvate acetaldehydetransferase (decarboxylating) (EC 2.2.1.6, 4.1.3.18), encoded by GBP346_A1297 or GBP346_A1298 or GBP346_A4105 or MetaCyc_GHVQ_1294_MONOMER or MetaCyc_GHVQ_1295_MONOMER. KEGG R00006, R00226.
- H(+) + 2-acetyllactate + NADPH ⇌ NADP(+) + 2,3-dihydroxy-3-methylbutanoate in the intracellular. 2,3-Dihydroxy-3-methylbutanoate:NADP+ oxidoreductase (isomerizing) (EC 1.1.1.86), encoded by GBP346_A1299 or MetaCyc_GHVQ_1296_MONOMER. KEGG R03051, R04439.
- 2,3-dihydroxy-3-methylbutanoate ⇌ H2O + 3-methyl-2-oxobutanoate in the intracellular. 2,3-Dihydroxy-3-methylbutanoate hydro-lyase (EC 4.2.1.9), encoded by GBP346_A1014 or MetaCyc_GHVQ_1013_MONOMER. KEGG R01209, R04441.
- 3-methyl-2-oxobutanoate + L-glutamate ⇌ L-valine zwitterion + 2-oxoglutarate in the intracellular. L-Valine:2-oxoglutarate aminotransferase (EC 2.6.1.42, 2.6.1.6), encoded by GBP346_A0757 or GBP346_A2341 or MetaCyc_GHVQ_756_MONOMER. KEGG R01214.
- (6R)-5,10-methylenetetrahydrofolate + H2O + 3-methyl-2-oxobutanoate ⇌ (6S)-5,6,7,8-tetrahydrofolate + 2-dehydropantoate in the intracellular. 5,10-Methylenetetrahydrofolate:3-methyl-2-oxobutanoate hydroxymethyltransferase (EC 2.1.2.11), encoded by GBP346_A3452 or MetaCyc_GHVQ_3444_MONOMER. KEGG R01226.
- H(+) + NADPH + 2-dehydropantoate ⇌ NADP(+) + (R)-pantoate in the intracellular. (R)-Pantoate:NADP+ 2-oxidoreductase (EC 1.1.1.169), encoded by GBP346_A0816 or GBP346_A0862 or GBP346_A2442 or MetaCyc_GHVQ_815_MONOMER or MetaCyc_GHVQ_861_MONOMER or MetaCyc_GHVQ_2435_MONOMER. KEGG R02472.
- H(+) + diphosphate(3-) + AMP + (R)-pantothenate ⇌ beta-alanine zwitterion + ATP + (R)-pantoate in the intracellular. (R)-Pantoate:beta-alanine ligase (AMP-forming) (EC 6.3.2.1), encoded by GBP346_A1042 or MetaCyc_GHVQ_1040_MONOMER. KEGG R02473.
- H(+) + L-aspartate(1-) ⇌ CO(2) + beta-alanine zwitterion in the intracellular. L-aspartate 1-carboxy-lyase (beta-alanine-forming) (EC 4.1.1.11, 4.1.1.15), encoded by GBP346_A1041 or MetaCyc_GHVQ_1039_MONOMER. KEGG R00489.
- H2O + (R)-pantothenate ⇌ beta-alanine zwitterion + (R)-pantoate in the intracellular. Pantothenate amidohydrolase (EC 3.5.1.22), encoded by GBP346_A1042. KEGG R02474.
- H(+) + N-[(R)-4-phosphonatopantothenoyl]-L-cysteinate ⇌ CO(2) + D-pantetheine 4'-phosphate in the intracellular. N-[(R)-4'-Phosphopantothenoyl]-L-cysteine carboxy-lyase (EC 4.1.1.36), encoded by GBP346_A0894 or MetaCyc_GHVQ_893_MONOMER. KEGG R03269.
- H(+) + D-pantetheine 4'-phosphate + ADP ⇌ pantetheine + ATP in the intracellular. ATP:pantothenate 4'-phosphotransferase (EC 2.7.1.33, 2.7.1.34), encoded by GBP346_A0355. KEGG R02971.
- H(+) + ATP + D-pantetheine 4'-phosphate ⇌ diphosphate(3-) + 3'-dephospho-CoA(2-) in the intracellular. ATP:pantetheine-4'-phosphate adenylyltransferase (EC 2.7.7.3), encoded by GBP346_A0491 or MetaCyc_GHVQ_491_MONOMER. KEGG R03035.
- H(+) + CoA + ADP ⇌ ATP + 3'-dephospho-CoA(2-) in the intracellular. ATP:dephospho-CoA 3'-phosphotransferase (EC 2.7.1.24), encoded by GBP346_A3682 or MetaCyc_GHVQ_3674_MONOMER. KEGG R00130.
- H2O + 3'-dephospho-CoA(2-) ⇌ 2 H(+) + AMP + D-pantetheine 4'-phosphate in the intracellular. Dephospho-CoA nucleotidohydrolase (EC 3.6.1.9), encoded by GBP346_A0491. KEGG R03036.
- H2O + holo-[acyl-carrier protein] ⇌ apo-[acyl-carrier protein] + D-pantetheine 4'-phosphate in the intracellular. [Acyl-carrier-protein] 4'-pantetheine-phosphohydrolase (EC 3.1.4.14), no gene assigned. KEGG R01623.
- CoA + apo-[acyl-carrier protein] ⇌ adenosine 3',5'-bisphosphate + holo-[acyl-carrier protein] in the intracellular. CoA:apo-[acyl-carrier-protein] pantetheinephosphotransferase (EC 2.7.8.-, 2.7.8.7), encoded by GBP346_A2956 or GBP346_A2848 or MetaCyc_GHVQ_2841_MONOMER or MetaCyc_GHVQ_2843_MONOMER or MetaCyc_GHVQ_2949_MONOMER. KEGG R01625.
- H(+) + diphosphate(3-) + AMP + N-[(R)-4-phosphonatopantothenoyl]-L-cysteinate ⇌ ATP + (R)-4'-phosphopantothenate + L-cysteine zwitterion in the intracellular. (R)-4'-Phosphopantothenate:L-cysteine ligase (EC 6.3.2.5), encoded by GBP346_A0894. KEGG R04230.
- (R)-4'-phosphopantothenate + L-cysteine zwitterion + CTP(3-) ⇌ H(+) + diphosphate(3-) + CMP + N-[(R)-4-phosphonatopantothenoyl]-L-cysteinate in the intracellular. (R)-4'-Phosphopantothenate:L-cysteine ligase (EC 6.3.2.5), encoded by GBP346_A0894 or MetaCyc_GHVQ_893_MONOMER. KEGG R04231.
- H(+) + N-[(R)-4-phosphonatopantothenoyl]-L-cysteinate + ADP ⇌ ATP + N-[(R)-pantothenoyl]-L-cysteinate in the intracellular. ATP:pantothenate 4'-phosphotransferase (EC 2.7.1.33), encoded by GBP346_A0355. KEGG R04391.
- H(+) + (R)-4'-phosphopantothenate + ADP ⇌ ATP + (R)-pantothenate in the intracellular. ATP:pantothenate 4'-phosphotransferase (EC 2.7.1.33), encoded by GBP346_A0355 or MetaCyc_GHVQ_355_MONOMER. KEGG R03018.